Cardiolipin Biosynthesis CL(i-13:0/a-13:0/18:2(9Z,11Z)/i-22:0) (SMP0055278, PW056195)

Organism: Homo sapiens
Category: Disease

Description
Cardiolipin (CL) is an important component of the inner mitochondrial membrane where it constitutes about 20% of the total lipid composition. It is essential for the optimal function of numerous enzymes that are involved in mitochondrial energy metabolism. (Wikipedia) Cardiolipin biosynthesis occurs mainly in the mitochondria, but there also exists an alternative synthesis route for CDP-diacylglycerol that takes place in the endoplasmic reticulum. This second route may supplement this pathway. All membrane-localized enzymes are coloured dark green in the image. First, dihydroxyacetone phosphate (or glycerone phosphate) from glycolysis is used by the cytosolic enzyme glycerol-3-phosphate dehydrogenase [NAD(+)] to synthesize sn-glycerol 3-phosphate. Second, the mitochondrial outer membrane enzyme glycerol-3-phosphate acyltransferase esterifies an acyl-group to the sn-1 position of sn-glycerol 3-phosphate to form 1-acyl-sn-glycerol 3-phosphate (lysophosphatidic acid or LPA). Third, the enzyme 1-acyl-sn-glycerol-3-phosphate acyltransferase converts LPA into phosphatidic acid (PA or 1,2-diacyl-sn-glycerol 3-phosphate) by esterifying an acyl-group to the sn-2 position of the glycerol backbone. PA is then transferred to the inner mitochondrial membrane to continue cardiolipin synthesis. Fourth, magnesium-dependent phosphatidate cytidylyltransferase catalyzes the conversion of PA into CDP-diacylglycerol. Fifth, CDP-diacylglycerol--glycerol-3-phosphate 3-phosphatidyltransferase synthesizes phosphatidylglycerophosphate (PGP). Sixth, phosphatidylglycerophosphatase and protein-tyrosine phosphatase dephosphorylates PGP to form phosphatidylglycerol (PG). Last, cardiolipin synthase catalyzes the synthesis of cardiolipin by transferring a phosphatidyl group from a second CDP-diacylglycerol to PG. It requires a divalent metal cation cofactor. Newly synthesized cardiolipins undergo remodeling, a process carried out by the enzyme tafazzin. A mutated tafazzin gene disrupts this post-synthetic remodeling and causes Barth syndrome (BTHS), an X-linked human disease (PMID: 16973164). BTHS patients seem to lack acyl specificity and consequently, many potential cardiolipin species can exist (PMID: 16226238).

Proteins
Phosphatidate cytidylyltransferase 2 (CDS2, O95674); Cardiolipin synthase (CRLS1, Q9UJA2); CDP-diacylglycerol--glycerol-3-phosphate 3-phosphatidyltransferase, mitochondrial (PGS1, Q32NB8); Glycerol-3-phosphate acyltransferase 1, mitochondrial (GPAM, Q9HCL2); Glycerol-3-phosphate dehydrogenase [NAD(+)], cytoplasmic (GPD1, P21695); Phosphatidylglycerophosphatase and protein-tyrosine phosphatase 1 (PTPMT1, Q8WUK0); 1-acyl-sn-glycerol-3-phosphate acyltransferase epsilon (AGPAT5, Q9NUQ2)

Metabolites
Anteisotridecanoyl-CoA; CDP-DG(18:2(9Z,11Z)/i-22:0); CDP-DG(i-13:0/a-13:0); CL(i-13:0/a-13:0/18:2(9Z,11Z)/i-22:0); Coenzyme A; Cytidine monophosphate; Cytidine triphosphate; Dihydroxyacetone phosphate; Glycerol 3-phosphate; Hydrogen Ion; Isotridecanoyl-CoA; LPA(i-13:0/0:0); NAD; NADH; PA(i-13:0/a-13:0); PG(i-13:0/a-13:0); PGP(i-13:0/a-13:0); Phosphate; Pyrophosphate; Water

Steps
1. NADH + Dihydroxyacetone phosphate + Hydrogen Ion => NAD + Glycerol 3-phosphate; catalysed by Glycerol-3-phosphate dehydrogenase [NAD(+)], cytoplasmic (GPD1)
2. Isotridecanoyl-CoA + Glycerol 3-phosphate => Coenzyme A + LPA(i-13:0/0:0); catalysed by Glycerol-3-phosphate acyltransferase 1, mitochondrial (GPAM)
3. Anteisotridecanoyl-CoA + LPA(i-13:0/0:0) => Coenzyme A + PA(i-13:0/a-13:0); catalysed by 1-acyl-sn-glycerol-3-phosphate acyltransferase epsilon (AGPAT5)
4. Cytidine triphosphate + PA(i-13:0/a-13:0) => CDP-DG(i-13:0/a-13:0) + Pyrophosphate; catalysed by Phosphatidate cytidylyltransferase 2 (CDS2); EC 2.7.7.41
5. CDP-DG(i-13:0/a-13:0) + Glycerol 3-phosphate => Cytidine monophosphate + PGP(i-13:0/a-13:0); catalysed by CDP-diacylglycerol--glycerol-3-phosphate 3-phosphatidyltransferase, mitochondrial (PGS1); EC 2.7.8.5
6. PGP(i-13:0/a-13:0) + Water => PG(i-13:0/a-13:0) + Phosphate; catalysed by Phosphatidylglycerophosphatase and protein-tyrosine phosphatase 1 (PTPMT1)
7. CDP-DG(18:2(9Z,11Z)/i-22:0) + PG(i-13:0/a-13:0) => Cytidine monophosphate + CL(i-13:0/a-13:0/18:2(9Z,11Z)/i-22:0); catalysed by Cardiolipin synthase (CRLS1)

Linked pathways
Glycolysis via Dihydroxyacetone phosphate

References
PMID 16678169, PMID 21173190, PMID 22409430, PMID 18238778, PMID 16460752, PMID 24549054, PMID 7772607, PMID 14702039, PMID 17974005